One subsystem of Rhodosporidium toruloides-GEM_v1.3.0 (ranaabarghout/kinGEMs), a genome-scale metabolic model of Rhodotorula toruloides NP11: 138 reactions and 107 genes.
The model file names no subsystems; reactions are grouped by the subsystem or pathway that their identifiers have in BiGG, VMH, KEGG or MetaCyc, so a group may be only a fragment of its pathway.

- D-erythrose 4-phosphate + H2O + phosphoenolpyruvate => 7-phospho-2-dehydro-3-deoxy-D-arabino-heptonic acid + phosphate in the mitochondrion. 2-deoxy-D-arabino-heptulosonate 7-phosphate synthetase (EC 2.5.1.54), encoded by RHTO_02272 or RHTO_03757. Included by getModelFromHomology
- H2O + oxaloacetate + propionyl-CoA => 2-methylcitrate + coenzyme A + H+ in the mitochondrion. 2-methylcitrate synthase (EC 2.3.3.1), encoded by RHTO_06409. Included by getModelFromHomology
- (2S)-2-isopropyl-3-oxosuccinate + H+ => 4-methyl-2-oxopentanoate + carbon dioxide in the mitochondrion. 2-oxo-4-methyl-3-carboxypentanoate decarboxylation (EC 2.6.1.42), encoded by RHTO_08045. Included by getModelFromHomology
- (2R,3S)-3-isopropylmalate => 2-isopropylmaleic acid + H2O in the cytoplasm. 3-isopropylmalate dehydratase (EC 4.2.1.33), encoded by RHTO_07040. Included by getModelFromHomology
- 2-isopropylmaleic acid + H2O => 2-isopropylmalate in the cytoplasm. 2-isopropylmalate hydratase (EC 4.2.1.33), encoded by RHTO_07040. Included by getModelFromHomology
- (2R,3S)-3-isopropylmalate + NAD => (2S)-2-isopropyl-3-oxosuccinate + H+ + NADH in the cytoplasm. 3-isopropylmalate dehydrogenase (EC 1.1.1.85), encoded by RHTO_07196. Included by getModelFromHomology
- (2S)-2-isopropyl-3-oxosuccinate + H+ => 4-methyl-2-oxopentanoate + carbon dioxide in the cytoplasm. 2-oxo-4-methyl-3-carboxypentanoate decarboxylation (EC 2.6.1.42), encoded by RHTO_05760. Included by getModelFromHomology
- 4-(phosphonooxy)-L-threonine + H2O => 4-hydroxy-L-threonine + phosphate in the cytoplasm. 4-hydroxy-L-threonine synthase (EC 4.2.3.1), encoded by RHTO_03928. Included by getModelFromHomology
- ATP + L-aspartate => 4-phospho-L-aspartate + ADP in the cytoplasm. aspartate kinase (EC 2.7.2.4), encoded by RHTO_08097. Included by getModelFromHomology
- 4-phospho-L-aspartate + H+ + NADPH => L-aspartate 4-semialdehyde + NADP(+) + phosphate in the cytoplasm. aspartate-semialdehyde dehydrogenase (EC 1.2.1.11), encoded by RHTO_06811. Included by getModelFromHomology
- H+ + L-aspartate 4-semialdehyde + NADH => L-homoserine + NAD in the cytoplasm. homoserine dehydrogenase (NADH) (EC 1.1.1.3), encoded by RHTO_05802. Included by getModelFromHomology
- ATP + L-homoserine => ADP + H+ + O-phospho-L-homoserine in the cytoplasm. homoserine kinase (EC 2.7.1.39), encoded by RHTO_02013. Included by getModelFromHomology
- H2O + O-phospho-L-homoserine => L-threonine + phosphate in the cytoplasm. threonine synthase (EC 4.2.3.1), encoded by RHTO_03928. Included by getModelFromHomology
- L-threonine => 2-oxobutanoate + ammonium in the cytoplasm. L-threonine deaminase (EC 4.3.1.17, 4.3.1.19), encoded by RHTO_04169. Included by getModelFromHomology
- L-threonine => acetaldehyde + L-glycine in the cytoplasm. threonine aldolase (EC 4.1.2.48), encoded by RHTO_04175 or RHTO_05159. Included by getModelFromHomology
- H+ + L-aspartate 4-semialdehyde + NADPH => L-homoserine + NADP(+) in the cytoplasm. homoserine dehydrogenase (NADP) (EC 1.1.1.3), encoded by RHTO_05802. Included by getModelFromHomology
- isocitrate + NADP(+) => 2-oxoglutarate + carbon dioxide + NADPH in the cytoplasm. isocitrate dehydrogenase (NADP) (EC 1.1.1.42), encoded by RHTO_04315. Included by getModelFromHomology
- 2-oxoglutarate + L-aspartate => L-glutamate + oxaloacetate in the cytoplasm. aspartate transaminase (EC 2.6.1.1), encoded by RHTO_00425. Included by getModelFromHomology
- 2-oxoadipic acid + L-glutamate => 2-oxoglutarate + L-2-aminoadipate in the cytoplasm. 2-aminoadipate transaminase (EC 2.6.1.39, 2.6.1.57, 2.6.1.7), encoded by RHTO_07353. Included by getModelFromHomology
- 2-oxoglutarate + H+ + L-glutamine + NADH => 2 L-glutamate + NAD in the cytoplasm. glutamate synthase (NADH2) (EC 1.4.1.14), encoded by RHTO_00025. Included by getModelFromHomology
- ATP + L-glutamate => ADP + L-gamma-glutamyl phosphate in the cytoplasm. glutamate 5-kinase (EC 2.7.2.11), encoded by RHTO_02811. Included by getModelFromHomology
- H+ + L-gamma-glutamyl phosphate + NADPH => L-glutamic 5-semialdehyde + NADP(+) + phosphate in the cytoplasm. glutamate-5-semialdehyde dehydrogenase (EC 1.2.1.41), encoded by RHTO_05993. Included by getModelFromHomology
- ammonium + ATP + L-glutamate => ADP + H+ + L-glutamine + phosphate in the cytoplasm. glutamine synthetase (EC 6.3.1.2), encoded by RHTO_00673. Included by getModelFromHomology
- chorismate + L-glutamine => anthranilate + H+ + L-glutamate + pyruvate in the cytoplasm. anthranilate synthase (EC 4.1.3.27), encoded by RHTO_02730 and RHTO_02564. Included by getModelFromHomology
- anthranilate + PRPP => diphosphate + N-(5-phospho-beta-D-ribosyl)anthranilate in the cytoplasm. anthranilate phosphoribosyltransferase (EC 2.4.2.18), encoded by RHTO_07763. Included by getModelFromHomology
- N-(5-phospho-beta-D-ribosyl)anthranilate => 1-(2-carboxyphenylamino)-1-deoxy-D-ribulose 5-phosphate in the cytoplasm. phosphoribosylanthranilate isomerase (EC 5.3.1.24), encoded by RHTO_02564. Identified from homology to Yarrowia lipolytica
- 1-(2-carboxyphenylamino)-1-deoxy-D-ribulose 5-phosphate + H+ => 1-C-(indol-3-yl)glycerol 3-phosphate + carbon dioxide + H2O in the cytoplasm. indole-3-glycerol-phosphate synthase (EC 4.1.1.48, 4.1.3.27), encoded by RHTO_02564. Included by getModelFromHomology
- 1-C-(indol-3-yl)glycerol 3-phosphate + L-serine => glyceraldehyde 3-phosphate + H2O + L-tryptophan in the cytoplasm. tryptophan synthase (indoleglycerol phosphate) (EC 4.2.1.20), encoded by RHTO_04213 or RHTO_04214. Included by getModelFromHomology
- glyceraldehyde 3-phosphate + NAD + phosphate => 1,3-bisphospho-D-glycerate + H+ + NADH in the cytoplasm. glyceraldehyde-3-phosphate dehydrogenase (EC 1.2.1.12), encoded by RHTO0S_19e00408g or RHTO_01292 or RHTO_03746. Included by getModelFromHomology
- 1,3-bisphospho-D-glycerate => 2,3-bisphospho-D-glyceric acid + H+ in the cytoplasm. diphosphoglyceromutase (EC 5.4.2.11), encoded by RHTO_07773. Included by getModelFromHomology
- 1,3-bisphospho-D-glycerate + ADP => 3-phosphonato-D-glycerate(3-) + ATP in the cytoplasm. phosphoglycerate kinase (EC 2.7.2.3), encoded by RHTO0S_30e00254g or RHTO_00033. Included by getModelFromHomology
- 3-phosphonato-D-glycerate(3-) + NAD => 3-phospho-hydroxypyruvate + H+ + NADH in the cytoplasm. phosphoglycerate dehydrogenase (EC 1.1.1.399, 1.1.1.95), encoded by RHTO_00279 or RHTO_07093. Included by getModelFromHomology
- 3-phospho-hydroxypyruvate + L-glutamate => 2-oxoglutarate + 3-phospho-serine in the cytoplasm. phosphoserine transaminase (EC 2.6.1.52), encoded by RHTO_03027. Included by getModelFromHomology
- 2-oxoglutarate + L-isoleucine => (S)-3-methyl-2-oxopentanoate + L-glutamate in the cytoplasm. isoleucine transaminase (EC 2.6.1.42), encoded by RHTO_05760. Included by getModelFromHomology
- 3-(imidazol-4-yl)-2-oxopropyl dihydrogen phosphate + L-glutamate => 2-oxoglutarate + L-histidinol phosphate in the cytoplasm. histidinol-phosphate transaminase (EC 2.6.1.9), encoded by RHTO_06254. Included by getModelFromHomology
- 2-oxoglutarate + erythro-4-hydroxy-L-glutamic acid => 4-hydroxy-2-oxoglutarate + L-glutamate in the cytoplasm. L-erythro-4-hydroxyglutamate:2-oxoglutarate aminotransferase (EC 2.6.1.1), encoded by RHTO_00425. Included by getModelFromHomology
- H+ + L-allysine + L-glutamate + NADPH => H2O + L-saccharopine + NADP(+) in the cytoplasm. saccharopine dehydrogenase (NADP, L-glutamate forming) (EC 1.5.1.10), encoded by RHTO_04540. Included by getModelFromHomology
- H2O + L-saccharopine + NAD => 2-oxoglutarate + H+ + L-lysine + NADH in the cytoplasm. saccharopine dehydrogenase (NAD, L-lysine forming) (EC 1.5.1.7), encoded by RHTO_03579. Included by getModelFromHomology
- 2-oxoglutarate + L-leucine => 4-methyl-2-oxopentanoate + L-glutamate in the cytoplasm. leucine transaminase (EC 2.6.1.42), encoded by RHTO_05760. Included by getModelFromHomology
- 3-(4-hydroxyphenyl)pyruvate + L-glutamate => 2-oxoglutarate + L-tyrosine in the cytoplasm. tyrosine transaminase (EC 2.6.1.39, 2.6.1.57), encoded by RHTO_00143 or RHTO_07034. Identified by MENECO to produce biomass components
- 2-oxoglutarate + L-phenylalanine => keto-phenylpyruvate + L-glutamate in the cytoplasm. phenylalanine transaminase (EC 2.6.1.39, 2.6.1.57), encoded by RHTO_00143 or RHTO_07034. Identified by MENECO to produce biomass components
- 2-oxoglutarate + L-tryptophan => indole-3-pyruvate + L-glutamate in the cytoplasm. tryptophan transaminase (EC 2.6.1.39, 2.6.1.57), encoded by RHTO_00143 or RHTO_07034. Identified by MENECO to produce biomass components
- 2-oxoglutarate + L-valine => 3-methyl-2-oxobutanoate + L-glutamate in the cytoplasm. valine transaminase (EC 2.6.1.42), encoded by RHTO_05760. Included by getModelFromHomology
- 3-methyl-2-oxobutanoate + acetyl-CoA + H2O => 2-isopropylmalate + coenzyme A + H+ in the cytoplasm. 2-isopropylmalate synthase (EC 2.3.3.13), encoded by RHTO_03109. Included by getModelFromHomology
- H2O + L-histidinol phosphate => L-histidinol + phosphate in the cytoplasm. histidinol-phosphatase (EC 3.1.3.15), encoded by RHTO_06924. Included by getModelFromHomology
- H2O + L-histidinol + 2 NAD => 3 H+ + L-histidine + 2 NADH in the cytoplasm. histidinol dehydrogenase (EC 1.1.1.23, 3.5.4.19, 3.6.1.31), encoded by RHTO_00518. Included by getModelFromHomology
- 3-phospho-serine + H2O => L-serine + phosphate in the cytoplasm. phosphoserine phosphatase (L-serine) (EC 3.1.3.3), encoded by RHTO_03868. Identified from homology, manual curation
- L-homocysteine + L-serine => H2O + L-cystathionine in the cytoplasm. cystathionine beta-synthase (EC 4.2.1.22), encoded by RHTO_00024. Included by getModelFromHomology
- H2O + L-cystathionine => ammonium + L-homocysteine + pyruvate in the cytoplasm. cystathionine b-lyase (EC 4.4.1.8), encoded by RHTO_02122. Included by getModelFromHomology
- 5-methyltetrahydropteroyltri-L-glutamic acid + L-homocysteine => L-methionine + tetrahydropteroyltri-L-glutamic acid in the cytoplasm. 5-methyltetrahydropteroyltriglutamate-homocysteine S-methyltransferase (EC 2.1.1.14), encoded by RHTO_07691. Included by getModelFromHomology
- ATP + H2O + L-methionine => diphosphate + phosphate + S-adenosyl-L-methionine in the cytoplasm. methionine adenosyltransferase (EC 2.5.1.6), encoded by RHTO_07080. Included by getModelFromHomology
- 5-methyltetrahydrofolate + L-homocysteine => H+ + L-methionine + THF in the cytoplasm. methionine synthase (EC 2.1.1.14), encoded by RHTO_07691. Included by getModelFromHomology
- L-serine + THF => 5,10-methylenetetrahydrofolate + H2O + L-glycine in the cytoplasm. glycine hydroxymethyltransferase (EC 2.1.2.1), encoded by RHTO_04131. Included by getModelFromHomology
- ATP + bicarbonate + pyruvate => ADP + H+ + oxaloacetate + phosphate in the cytoplasm. pyruvate carboxylase (EC 6.4.1.1), encoded by RHTO_01350 or RHTO_01732 or RHTO_02628. Included by getModelFromHomology
- H2O + L-cystathionine => 2-oxobutanoate + ammonium + L-cysteine in the cytoplasm. cystathionine g-lyase (EC 4.4.1.1), encoded by RHTO_01498 or RHTO_02122. Included by getModelFromHomology
- L-cysteine + O-acetyl-L-homoserine => acetate + H+ + L-cystathionine in the cytoplasm. cystathionine gamma-synthase (EC 2.5.1.48), encoded by RHTO_00815. Included by getModelFromHomology
- L-cysteine + O-succinyl-L-homoserine => H+ + L-cystathionine + succinate in the cytoplasm. O-succinylhomoserine lyase (L-cysteine) (EC 4.4.1.1), encoded by RHTO_00815 or RHTO_01498 or RHTO_02122. Included by getModelFromHomology
- L-serine => ammonium + pyruvate in the cytoplasm. L-serine deaminase (EC 4.3.1.17, 4.3.1.19), encoded by RHTO_04169. Included by getModelFromHomology
- 3-phosphonato-D-glycerate(3-) => 2-phospho-D-glyceric acid in the cytoplasm. phosphoglycerate mutase (EC 5.4.2.11), encoded by RHTO_04793 or RHTO_07535 or RHTO_07773. Included by getModelFromHomology
- 2-phospho-D-glyceric acid => H2O + phosphoenolpyruvate in the cytoplasm. enolase (EC 4.2.1.11), encoded by RHTO_00323. Included by getModelFromHomology
- D-erythrose 4-phosphate + H2O + phosphoenolpyruvate => 7-phospho-2-dehydro-3-deoxy-D-arabino-heptonic acid + phosphate in the cytoplasm. 3-deoxy-D-arabino-heptulosonate 7-phosphate synthetase (EC 2.5.1.54), encoded by RHTO_02272 or RHTO_03757. Included by getModelFromHomology
- 7-phospho-2-dehydro-3-deoxy-D-arabino-heptonic acid => 3-dehydroquinate + phosphate in the cytoplasm. 3-dehydroquinate synthase (EC 1.1.1.25, 2.5.1.19, 2.7.1.71, 4.2.1.10, 4.2.3.4), encoded by RHTO_01057. Included by getModelFromHomology
- 3-dehydroquinate => 3-dehydroshikimate + H2O in the cytoplasm. 3-dehydroquinate dehydratase (EC 1.1.1.25, 2.5.1.19, 2.7.1.71, 4.2.1.10, 4.2.3.4), encoded by RHTO_01057. Included by getModelFromHomology
- 3-dehydroshikimate + H+ + NADPH => NADP(+) + shikimate in the cytoplasm. shikimate dehydrogenase (EC 1.1.1.25, 2.5.1.19, 2.7.1.71, 4.2.1.10, 4.2.3.4), encoded by RHTO_01057. Included by getModelFromHomology
- ATP + shikimate => 3-phosphoshikimic acid + ADP + H+ in the cytoplasm. shikimate kinase (EC 1.1.1.25, 2.5.1.19, 2.7.1.71, 4.2.1.10, 4.2.3.4), encoded by RHTO_01057. Included by getModelFromHomology
- 3-phosphoshikimic acid + phosphoenolpyruvate => 5-O-(1-carboxyvinyl)-3-phosphoshikimic acid + phosphate in the cytoplasm. 3-phosphoshikimate 1-carboxyvinyltransferase (EC 1.1.1.25, 2.5.1.19, 2.7.1.71, 4.2.1.10, 4.2.3.4), encoded by RHTO_01057. Included by getModelFromHomology
- 5-O-(1-carboxyvinyl)-3-phosphoshikimic acid => chorismate + phosphate in the cytoplasm. chorismate synthase (EC 4.2.3.5), encoded by RHTO_05784. Included by getModelFromHomology
- chorismate => prephenate in the cytoplasm. chorismate mutase (EC 5.4.99.5), encoded by RHTO_03895. Included by getModelFromHomology
- H+ + prephenate => carbon dioxide + H2O + keto-phenylpyruvate in the cytoplasm. prephenate dehydratase (EC 4.2.1.51), encoded by RHTO_03474. Included by getModelFromHomology
- ADP + H+ + phosphoenolpyruvate => ATP + pyruvate in the cytoplasm. pyruvate kinase (EC 2.7.1.40), encoded by RHTO_01610. Included by getModelFromHomology
- glyceraldehyde 3-phosphate + sedoheptulose 7-phosphate => D-erythrose 4-phosphate + D-fructose 6-phosphate in the cytoplasm. transaldolase (EC 2.2.1.2), encoded by RHTO_06955. Included by getModelFromHomology
- D-erythrose 4-phosphate + D-xylulose 5-phosphate => D-fructose 6-phosphate + glyceraldehyde 3-phosphate in the cytoplasm. transketolase 2 (EC 2.2.1.1), encoded by RHTO_03248 or RHTO_03251. Included by getModelFromHomology
- ATP + D-fructose 6-phosphate => ADP + D-fructose 1,6-bisphosphate + H+ in the cytoplasm. phosphofructokinase (EC 2.7.1.11), encoded by RHTO_00494. Included by getModelFromHomology
- D-fructose 1,6-bisphosphate => dihydroxyacetone phosphate + glyceraldehyde 3-phosphate in the cytoplasm. fructose-bisphosphate aldolase (EC 4.1.2.13), encoded by RHTO_03043. Included by getModelFromHomology
- dihydroxyacetone phosphate => glyceraldehyde 3-phosphate in the cytoplasm. triose-phosphate isomerase (EC 5.3.1.1), encoded by RHTO_01329. Included by getModelFromHomology
- 5-[(5-phospho-1-deoxy-D-ribulos-1-ylamino)methylideneamino]-1-(5-phospho-D-ribosyl)imidazole-4-carboxamide + L-glutamine => AICAR + D-erythro-1-(imidazol-4-yl)glycerol 3-phosphate + H+ + L-glutamate in the cytoplasm. Imidazole-glycerol-3-phosphate synthase (EC 2.4.2.-, 4.1.3.-), encoded by RHTO_00280. Included by getModelFromHomology
- D-erythro-1-(imidazol-4-yl)glycerol 3-phosphate => 3-(imidazol-4-yl)-2-oxopropyl dihydrogen phosphate + H2O in the cytoplasm. imidazoleglycerol-phosphate dehydratase (EC 4.2.1.19), encoded by RHTO_02077. Included by getModelFromHomology
- ATP + H+ + L-2-aminoadipate + NADPH => AMP + diphosphate + L-allysine + NADP(+) in the cytoplasm. L-aminoadipate-semialdehyde dehydrogenase (NADPH) (EC 1.2.1.31, 1.2.1.95, 2.7.8.7), encoded by RHTO_01494 and RHTO_06911. Identified by MENECO to produce biomass components
- acetyl-CoA + H2O + oxaloacetate => citrate + coenzyme A + H+ in the mitochondrion. citrate synthase (EC 2.3.3.1), encoded by RHTO_06406. Manual curation
- citrate => cis-aconitate + H2O in the mitochondrion. citrate to cis-aconitate(3-) (EC 4.2.1.3), encoded by RHTO_00539 or RHTO_08030. Included by getModelFromHomology
- cis-aconitate + H2O => isocitrate in the mitochondrion. cis-aconitate(3-) to isocitrate (EC 4.2.1.3), encoded by RHTO_00539 or RHTO_08030. Included by getModelFromHomology
- isocitrate + NAD => 2-oxoglutarate + carbon dioxide + NADH in the mitochondrion. isocitrate dehydrogenase (NAD+) (EC 1.1.1.41), encoded by RHTO_01289 or RHTO_01290. Manual curation
- 2-oxoglutarate + L-isoleucine => (S)-3-methyl-2-oxopentanoate + L-glutamate in the mitochondrion. isoleucine transaminase (EC 2.6.1.42), encoded by RHTO_08045. Included by getModelFromHomology
- 2-acetamido-5-oxopentanoate + L-glutamate => 2-oxoglutarate + N(2)-acetyl-L-ornithine in the mitochondrion. acteylornithine transaminase (EC 2.6.1.11), encoded by RHTO_07003. Included by getModelFromHomology
- 2-oxoglutarate + L-alanine => L-glutamate + pyruvate in the mitochondrion. L-alanine transaminase (EC 2.6.1.2), encoded by RHTO_04103. Included by getModelFromHomology
- L-glutamate + oxaloacetate => 2-oxoglutarate + L-aspartate in the mitochondrion. aspartate transaminase (EC 2.6.1.1), encoded by RHTO_01027. Included by getModelFromHomology
- 2-oxoglutarate + erythro-4-hydroxy-L-glutamic acid => 4-hydroxy-2-oxoglutarate + L-glutamate in the mitochondrion. L-erythro-4-hydroxyglutamate:2-oxoglutarate aminotransferase (EC 2.6.1.1), encoded by RHTO_01027. Included by getModelFromHomology
- acetyl-CoA + L-glutamate => coenzyme A + H+ + N-acetyl-L-glutamate in the mitochondrion. N-acteylglutamate synthase (EC 2.3.1.1, 2.3.1.35), encoded by RHTO_05134. Included by getModelFromHomology
- ATP + N-acetyl-L-glutamate => ADP + N-acetyl-L-gamma-glutamyl phosphate in the mitochondrion. acetylglutamate kinase (EC 1.2.1.38, 2.7.2.8), encoded by RHTO_01392. Included by getModelFromHomology
- H+ + N-acetyl-L-gamma-glutamyl phosphate + NADPH => 2-acetamido-5-oxopentanoate + NADP(+) + phosphate in the mitochondrion. N-acetyl-g-glutamyl-phosphate reductase (EC 1.2.1.38, 2.7.2.8), encoded by RHTO_01392. Included by getModelFromHomology
- isocitrate + NADP(+) => 2-oxoglutarate + carbon dioxide + NADPH in the mitochondrion. isocitrate dehydrogenase (EC 1.1.1.42), encoded by RHTO_04315. Included by getModelFromHomology
- 2-oxoglutarate + L-leucine => 4-methyl-2-oxopentanoate + L-glutamate in the mitochondrion. leucine transaminase (EC 2.6.1.42), encoded by RHTO_08045. Included by getModelFromHomology
- L-glutamate + N(2)-acetyl-L-ornithine => N-acetyl-L-glutamate + ornithine in the mitochondrion. ornithine transacetylase (EC 2.3.1.1, 2.3.1.35), encoded by RHTO_05134. Included by getModelFromHomology
- 2-oxoglutarate + L-valine => 3-methyl-2-oxobutanoate + L-glutamate in the mitochondrion. valine transaminase, mitochondiral (EC 2.6.1.42), encoded by RHTO_08045. Included by getModelFromHomology
- 3-methyl-2-oxobutanoate + acetyl-CoA + H2O => 2-isopropylmalate + coenzyme A + H+ in the mitochondrion. 2-isopropylmalate synthase (EC 2.3.3.13), encoded by RHTO_03109. Included by getModelFromHomology
- 2-oxoglutarate + acetyl-CoA + H2O => coenzyme A + H+ + homocitrate in the mitochondrion. homocitrate synthase (EC 2.3.3.14), encoded by RHTO_06979. Included by getModelFromHomology
- homocitrate => but-1-ene-1,2,4-tricarboxylic acid + H2O in the mitochondrion. 2-methylcitrate dehydratase (EC 4.2.1.36), encoded by RHTO_05318. Included by getModelFromHomology
- but-1-ene-1,2,4-tricarboxylic acid + H2O => homoisocitrate in the mitochondrion. homoacontinate hydratase (EC 4.2.1.36), encoded by RHTO_00539 or RHTO_05318 or RHTO_08030. Included by getModelFromHomology
- homoisocitrate + NAD => 2-oxoadipic acid + carbon dioxide + H+ + NADH in the mitochondrion. homoisocitrate dehydrogenase (EC 1.1.1.87), encoded by RHTO_06717. Manual curation
- 2-oxobutanoate + H+ + pyruvate => (S)-2-acetyl-2-hydroxybutanoate + carbon dioxide in the mitochondrion. 2-aceto-2-hydroxybutanoate synthase (EC 2.2.1.6), encoded by (RHTO_03988 and RHTO_03298) or RHTO_03298. Included by getModelFromHomology
- (S)-2-acetyl-2-hydroxybutanoate + H+ + NADPH => (2R,3R)-2,3-dihydroxy-3-methylpentanoate + NADP(+) in the mitochondrion. ketol-acid reductoisomerase (2-aceto-2-hydroxybutanoate) (EC 1.1.1.86), encoded by RHTO_04566. Included by getModelFromHomology
- (2R,3R)-2,3-dihydroxy-3-methylpentanoate => (S)-3-methyl-2-oxopentanoate + H2O in the mitochondrion. dihydroxy-acid dehydratase (2,3-dihydroxy-3-methylpentanoate) (EC 4.2.1.9), encoded by RHTO_06694 or RHTO_08062. Included by getModelFromHomology
- H+ + 2 pyruvate => 2-acetyllactic acid + carbon dioxide in the mitochondrion. acetolactate synthase (EC 2.2.1.6), encoded by (RHTO_03988 and RHTO_03298) or RHTO_03298. Included by getModelFromHomology
- 2-acetyllactic acid + H+ + NADPH => (R)-2,3-dihydroxy-3-methylbutanoate + NADP(+) in the mitochondrion. acetohydroxy acid isomeroreductase (EC 1.1.1.86), encoded by RHTO_04566. Included by getModelFromHomology
- (R)-2,3-dihydroxy-3-methylbutanoate => 3-methyl-2-oxobutanoate + H2O in the mitochondrion. dihydroxy-acid dehydratase (2,3-dihydroxy-3-methylbutanoate) (EC 4.2.1.9), encoded by RHTO_06694 or RHTO_08062. Included by getModelFromHomology
- citrate => cis-aconitate + H2O in the cytoplasm. citrate to cis-aconitate(3-), cytoplasmic (EC 4.2.1.3), encoded by RHTO_00539 or RHTO_08030. Included by getModelFromHomology
- cis-aconitate + H2O => isocitrate in the cytoplasm. cis-aconitate(3-) to isocitrate (EC 4.2.1.3), encoded by RHTO_00539 or RHTO_08030. Included by getModelFromHomology
- hydrogen sulfide + O-acetyl-L-serine => acetate + H+ + L-cysteine in the cytoplasm. cysteine synthase (EC 2.5.1.47, 2.5.1.49), encoded by RHTO_02616. Included by getModelFromHomology
- D-fructose 1-phosphate => D-glyceraldehyde + dihydroxyacetone phosphate in the cytoplasm. D-fructose 1-phosphate D-glyceraldehyde-3-phosphate-lyase (EC 4.1.2.13), encoded by RHTO_03043. Included by getModelFromHomology
- L-serine + THF => 5,10-methylenetetrahydrofolate + H2O + L-glycine in the mitochondrion. glycine hydroxymethyltransferase (EC 2.1.2.1), encoded by RHTO_04131. Included by getModelFromHomology
- 2-oxoglutarate + acetyl-CoA + H2O => coenzyme A + H+ + homocitrate in the nucleus. homocitrate synthase (EC 2.3.3.14), encoded by RHTO_06979. Included by getModelFromHomology
- isocitrate + NADP(+) => 2-oxoglutarate + carbon dioxide + NADPH in the peroxisome. isocitrate dehydrogenase (NADP+), peroxisomal (EC 1.1.1.42), encoded by RHTO_04315. Included by getModelFromHomology
- 2-oxoglutarate + L-aspartate => L-glutamate + oxaloacetate in the peroxisome. aspartate transaminase (EC 2.6.1.1), encoded by RHTO_00425. Included by getModelFromHomology
- 3-(4-hydroxyphenyl)pyruvate + L-glutamate => 2-oxoglutarate + L-tyrosine in the peroxisome. tyrosine transaminase (EC 2.6.1.1), encoded by RHTO_00425. Included by getModelFromHomology
- 2-oxoglutarate + erythro-4-hydroxy-L-glutamic acid => 4-hydroxy-2-oxoglutarate + L-glutamate in the peroxisome. L-erythro-4-hydroxyglutamate:2-oxoglutarate aminotransferase (EC 2.6.1.1), encoded by RHTO_00425. Included by getModelFromHomology
- acetyl-CoA + H2O + oxaloacetate => citrate + coenzyme A + H+ in the peroxisome. citrate synthase, peroxisomal (EC 2.3.3.16), encoded by RHTO_07345. Manual curation
- L-allothreonine => acetaldehyde + L-glycine in the cytoplasm. L-allo-threonine aldolase (EC 4.1.2.48), encoded by RHTO_04175 or RHTO_05159. Included by getModelFromHomology
- 1-pyrroline-3-hydroxy-5-carboxylic acid + 2 H+ + NADPH => L-proline + NADP(+) in the cytoplasm. L-hydroxyproline reductase (NADP) (EC 1.5.1.2), encoded by RHTO_04419. Included by getModelFromHomology
- L-threonine => 2-oxobutanoate + ammonium in the mitochondrion. L-threonine deaminase (EC 4.3.1.19), encoded by RHTO_06004. Included by getModelFromHomology
- methanethiol + O-acetyl-L-homoserine => acetate + H+ + L-methionine in the cytoplasm. O-acetylhomoserine (thiol)-lyase (EC 2.5.1.47, 2.5.1.49), encoded by RHTO_02616. Included by getModelFromHomology
- hydrogen sulfide + O-acetyl-L-homoserine => acetate + H+ + L-homocysteine in the cytoplasm. O-acetylhomoserine (thiol)-lyase (EC 2.5.1.47, 2.5.1.49), encoded by RHTO_02616. Included by getModelFromHomology
- 1-pyrroline-5-carboxylate + 2 H+ + NADPH => L-proline + NADP(+) in the cytoplasm. pyrroline-5-carboxylate reductase (EC 1.5.1.2), encoded by RHTO_04419. Included by getModelFromHomology
- D-ribulose 5-phosphate => ribose-5-phosphate in the cytoplasm. ribose-5-phosphate isomerase (EC 5.3.1.6), encoded by RHTO_06311. Included by getModelFromHomology
- ATP + ribose-5-phosphate => AMP + H+ + PRPP in the cytoplasm. phosphoribosylpyrophosphate synthetase (EC 2.7.6.1), encoded by RHTO_02591 or RHTO_04328. Included by getModelFromHomology
- ATP + PRPP => 5-phosphoribosyl-ATP + diphosphate in the cytoplasm. ATP phosphoribosyltransferase (EC 2.4.2.17), encoded by RHTO_07750. Included by getModelFromHomology
- 5-phosphoribosyl-ATP + H2O => 1-(5-phosphoribosyl)-5'-AMP + diphosphate + H+ in the cytoplasm. phosphoribosyl-ATP pyrophosphatase (EC 1.1.1.23, 3.5.4.19, 3.6.1.31), encoded by RHTO_00514. Included by getModelFromHomology
- 1-(5-phosphoribosyl)-5'-AMP + H2O => 1-(5-phospho-D-ribosyl)-5-[(5-phospho-D-ribosylamino)methylideneamino]imidazole-4-carboxamide in the cytoplasm. phosphoribosyl-AMP cyclohydrolase (EC 1.1.1.23, 3.5.4.19, 3.6.1.31), encoded by RHTO_00514. Included by getModelFromHomology
- 1-(5-phospho-D-ribosyl)-5-[(5-phospho-D-ribosylamino)methylideneamino]imidazole-4-carboxamide => 5-[(5-phospho-1-deoxy-D-ribulos-1-ylamino)methylideneamino]-1-(5-phospho-D-ribosyl)imidazole-4-carboxamide in the cytoplasm. 1-(5-phosphoribosyl)-5-[(5-phosphoribosylamino)methylideneamino)imidazole-4-carboxamide isomerase (EC 5.3.1.16), encoded by RHTO_00551. Included by getModelFromHomology
- D-xylulose 5-phosphate + ribose-5-phosphate => glyceraldehyde 3-phosphate + sedoheptulose 7-phosphate in the cytoplasm. transketolase 1 (EC 2.2.1.1), encoded by RHTO_03248 or RHTO_03251. Included by getModelFromHomology
- ATP + sedoheptulose 7-phosphate => ADP + H+ + sedoheptulose 1,7-bisphosphate in the cytoplasm. phosphofructokinase (s7p) (EC 2.7.1.11), encoded by RHTO_00494. Included by getModelFromHomology
- sedoheptulose 1,7-bisphosphate => D-erythrose 4-phosphate + dihydroxyacetone phosphate in the cytoplasm. sedoheptulose 1,7-bisphosphate D-glyceraldehyde-3-phosphate-lyase (EC 4.1.2.13), encoded by RHTO_03043. Included by getModelFromHomology
- sedoheptulose 1,7-bisphosphate => phosphate + sedoheptulose 7-phosphate in the cytoplasm. sedoheptulose bisphosphatase (EC 3.1.3.37), encoded by RHTO_05036. Included by getModelFromHomology
- D-ribulose 5-phosphate => D-xylulose 5-phosphate in the cytoplasm. ribulose 5-phosphate 3-epimerase (EC 5.1.3.1), encoded by RHTO_05984. Included by getModelFromHomology
- raffinose => D-fructose + melibiose in the extracellular. raffinose invertase (EC 5.3.1.16), encoded by RHTO_00551. Included by getModelFromHomology
- H2O + L-arginine => ornithine + urea in the cytoplasm. arginase (EC 3.5.3.1), encoded by RHTO_05160. Included by getModelFromHomology
- carbamoyl phosphate + ornithine => H+ + L-citrulline + phosphate in the cytoplasm. ornithine carbamoyltransferase (EC 2.1.3.3), encoded by RHTO_06326. Included by getModelFromHomology
- ATP + L-aspartate + L-citrulline => (N(omega)-L-arginino)succinic acid + AMP + diphosphate + H+ in the cytoplasm. argininosuccinate synthase (EC 6.3.4.5), encoded by RHTO_05147. Included by getModelFromHomology
- (N(omega)-L-arginino)succinic acid => fumarate + L-arginine in the cytoplasm. argininosuccinate lyase (EC 4.3.2.1), encoded by RHTO_00558. Included by getModelFromHomology

Subsystem: Biosynthesis of amino acids